Glutamate metabolism in an organism or community that the file does not name
Subsystem of SRR9205872.asm1 (Gibbons-Lab/2021_microbiome_course_data), a genome-scale metabolic model of an organism or community that the file does not name. It holds 8 reactions and 12 genes.
The model file names no subsystems; reactions are grouped by the subsystem or pathway that their identifiers have in BiGG, VMH, KEGG or MetaCyc, so a group may be only a fragment of its pathway.

- L-Glutamine + H2O -> L-Glutamate + Ammonium in the periplasm. Glutaminase (EC 1.4.1.13, 1.4.7.1, 3.5.1.2, 3.5.1.38, 4.3.3.6, 6.3.4.2, 6.3.5.2, 6.3.5.4, 6.3.5.5), encoded by k141_198_12 or k141_227_11.
- ATP + L-Glutamate + Ammonium -> ADP + L-Glutamine + H+ + Phosphate in the cytosol. Glutamine synthetase (EC 6.3.1.2), encoded by k141_849_19.
- L-Glutamine + H2O -> L-Glutamate + Ammonium in the cytosol. Glutaminase (EC 1.4.1.13, 1.4.7.1, 3.5.1.2, 3.5.1.38, 4.3.3.6, 6.3.4.2, 6.3.5.2, 6.3.5.4, 6.3.5.5), encoded by k141_1154_14 or k141_1154_15 or k141_198_126 or k141_227_11 or k141_982_146 or k141_982_156.
- L-Glutamate + H+ -> 4-Aminobutanoate + CO2 in the cytosol. Glutamate Decarboxylase (EC 4.1.1.15), encoded by k141_198_125 or k141_2009_10.
- L-Glutamate + H2O + NAD+ <-> 2-Oxoglutarate + H+ + NADH + Ammonium in the cytosol. Glutamate dehydrogenase  NAD (EC 1.4.1.2, 1.4.1.3, 1.4.1.4), encoded by k141_1517_14.
- L-Glutamate + H2O + NADP+ <-> 2-Oxoglutarate + H+ + NADPH + Ammonium in the cytosol. Glutamate dehydrogenase (NADP) (EC 1.4.1.13, 1.4.1.3, 1.4.1.4), encoded by k141_1517_14 or k141_982_146.
- 2-Oxoglutarate + L-Glutamine + H+ + NADH -> 2 L-Glutamate + NAD+ in the cytosol. Glutamate synthase  NADH2 (EC 1.4.1.14), encoded by k141_198_50 or k141_982_146.
- 2-Oxoglutarate + L-Glutamine + H+ + NADPH -> 2 L-Glutamate + NADP+ in the cytosol. Glutamate synthase (NADPH) (EC 1.4.1.13), encoded by k141_198_50 or k141_982_146.